A_muciniphila_BAA835 (cumbof/muODE): glucose and glucose-1-phosphate degradation
Organism: an organism or community that the file does not name
5 reactions and 1 gene.

1. alpha-D-Glucose 1-phosphate 1,6-phosphomutase (rxn00704_c0), EC 5.4.2.2
   Glucose-1-phosphate <-> D-glucose-6-phosphate  (cytosol)
   Genes: NC_010655_1_156
   KEGG R08639; MetaNetX MNXR102548

2. D-Ribose 1,5-phosphomutase (rxn00778_c0), EC 5.4.2.2
   Ribose 1-phosphate <-> ribose-5-phosphate  (cytosol)
   Genes: NC_010655_1_156
   MetaNetX MNXR106810

3. alpha-D-Hexose 1-phosphate 1,6-phosphomutase (rxn02379_c0), EC 5.4.2.2
   alpha-D-Hexose 1-phosphate <-> alpha-D-Hexose 6-phosphate  (cytosol)
   Genes: NC_010655_1_156
   KEGG R03319; MetaNetX MNXR108091

4. alpha-D-glucose 1,6-phosphomutase (rxn12204_c0), EC 5.4.2.2
   Glucose-1-phosphate <-> beta-D-Glucose 6-phosphate  (cytosol)
   Genes: NC_010655_1_156

5. D-Ribose 1,5-phosphomutase (rxn15115_c0), EC 5.4.2.2
   Ribose 1-phosphate <-> alpha-D-Ribose 5-phosphate  (cytosol)
   Genes: NC_010655_1_156